Transport in an organism or community that the file does not name
Subsystem of PSTv6 (gregmedlock/psy_recon), a genome-scale metabolic model of an organism or community that the file does not name. It holds 23 reactions and 42 genes.

1. gamma-butyrobetaine transport in via ABC system (rxn05570_c)
   gamma-butyrobetaine [extracellular space] + H2O [cytosol] + ATP [cytosol] -> gamma-butyrobetaine [cytosol] + H+ [cytosol] + Phosphate [cytosol] + ADP [cytosol]
   Genes: (PSPTO_4575 and PSPTO_0463 and PSPTO_4577) or (PSPTO_4575 and PSPTO_0463 and PSPTO_4577 and PSPTO_4578)

2. D-malate transport in via proton symport (rxn05603_c)
   D-Malate [extracellular space] + H+ [extracellular space] <-> D-Malate [cytosol] + H+ [cytosol]
   Genes: PSPTO_1682

3. phosphonate transport via ABC system (rxn13892_c), EC 3.6.3.28, 7.3.2.2
   Phosphonate [extracellular space] + H2O [cytosol] + ATP [cytosol] -> Phosphonate [cytosol] + H+ [cytosol] + Phosphate [cytosol] + ADP [cytosol]
   Genes: PSPTO_2563 and PSPTO_2564

4. Copper transport via ABC system (rxn10481_c)
   Cu2+ [extracellular space] + H2O [cytosol] + ATP [cytosol] -> Cu2+ [cytosol] + H+ [cytosol] + Phosphate [cytosol] + ADP [cytosol]
   Genes: PSPTO_5279 or PSPTO_0750

5. Potassium uptake (rxn05206_c), EC 1.A.1.-.-
   K+ [extracellular space] <-> K+ [cytosol]
   Genes: PSPTO_0676 or PSPTO_1852 or PSPTO_5023

6. L-cysteine transport via ABC system (rxn05237_c), EC 3.6.3.21
   L-Cysteine [extracellular space] + H2O [cytosol] + ATP [cytosol] -> H+ [cytosol] + Phosphate [cytosol] + ADP [cytosol] + L-Cysteine [cytosol]
   Genes: PSPTO_5181 and PSPTO_3008

7. phosphate transport in/out via proton symporter (rxn05312_c), EC 2.A.20.-.-
   Phosphate [extracellular space] + H+ [extracellular space] <-> H+ [cytosol] + Phosphate [cytosol]
   Genes: PSPTO_3702 or PSPTO_4312

8. D-mannitol transport via ABC system (rxn13853_c)
   H2O [cytosol] + ATP [cytosol] + D-Mannitol [extracellular space] -> H+ [cytosol] + Phosphate [cytosol] + ADP [cytosol] + D-Mannitol [cytosol]
   Genes: PSPTO_0364 and PSPTO_2706 and PSPTO_2705 and PSPTO_0886

9. L-methionine R-oxide transport via ABC system (rxn05614_c)
   L-methionine R-oxide [extracellular space] + H2O [cytosol] + ATP [cytosol] -> L-methionine R-oxide [cytosol] + H+ [cytosol] + Phosphate [cytosol] + ADP [cytosol]
   Genes: PSPTO_5189 and PSPTO_5188 and PSPTO_5187

10. probable AGCS sodium/alanine/glycine symporter (rxn05215_c)
   L-Alanine [extracellular space] + Na+ [extracellular space] <-> Na+ [cytosol] + L-Alanine [cytosol]
   Genes: PSPTO_5500

11. sodium transport in/out via proton antiport (one H+) (rxn05209_c)
   H+ [cytosol] + Na+ [extracellular space] <-> H+ [extracellular space] + Na+ [cytosol]
   Genes: PSPTO_0366

12. taurine transport via ABC system (rxn05172_c), EC 3.6.3.36, 3.A.1.17.-
   Taurine [extracellular space] + H2O [cytosol] + ATP [cytosol] -> Taurine [cytosol] + H+ [cytosol] + Phosphate [cytosol] + ADP [cytosol]
   Genes: PSPTO_5319 and PSPTO_5320 and PSPTO_5321

13. ammonium transport via diffusion (rxn05466_c)
   NH3 [extracellular space] <-> NH3 [cytosol]
   Genes: PSPTO_0218

14. D-methionine transport via ABC system (rxn05183_c), EC 7.4.2.j
   D-Methionine [extracellular space] + H2O [cytosol] + ATP [cytosol] -> D-Methionine [cytosol] + H+ [cytosol] + Phosphate [cytosol] + ADP [cytosol]
   Genes: PSPTO_5260 and PSPTO_5261 and PSPTO_5262

15. galacturonate transport in via proton symport (rxn05673_c), EC 2.A.1.14.-
   D-Galacturonate [extracellular space] + H+ [extracellular space] -> H+ [cytosol] + D-Galacturonate [cytosol]
   Genes: PSPTO_2345

16. cobalt transport in/out via permease (no H+) (rxn10474_c)
   Co2+ [cytosol] <-> Co2+ [extracellular space]
   Genes: PSPTO_1846 or PSPTO_4807

17. L-isoleucine transport in via proton symport (rxn05244_c)
   L-Isoleucine [extracellular space] + H+ [extracellular space] <-> H+ [cytosol] + L-Isoleucine [cytosol]
   Genes: PSPTO_2206

18. Formate transporter (rxn05559_c)
   Formate [extracellular space] + H+ [extracellular space] <-> H+ [cytosol] + Formate [cytosol]
   Genes: PSPTO_3296

19. Aerobactin transport via ABC system (rxn13800_c)
   Aerobactin [extracellular space] + H2O [cytosol] + ATP [cytosol] -> Aerobactin [cytosol] + H+ [cytosol] + Phosphate [cytosol] + ADP [cytosol]
   Genes: PSPTO_5561

20. Sodium-propionate symporter (rJB00226_c)
   Propionate [extracellular space] + Na+ [extracellular space] <-> Propionate [cytosol] + Na+ [cytosol]
   Genes: PSPTO_1624

21. ethanolamine transport in/out via proton symport (rxn05551_c), EC 2.A.3.5.-
   Aminoethanol [extracellular space] + H+ [extracellular space] -> Aminoethanol [cytosol] + H+ [cytosol]
   Genes: PSPTO_2026

22. Pyroglutamate porin (rJB00241_c)
   5-Oxoproline [extracellular space] <-> 5-Oxoproline [cytosol]
   Genes: PSPTO_4560

23. citrate transport in via Mg complex (rxn05214_c)
   Mg [extracellular space] + H+ [extracellular space] + Citrate [extracellular space] <-> Mg [cytosol] + H+ [cytosol] + Citrate [cytosol]
   Genes: PSPTO_0062